Leukotriene metabolism in Homo sapiens (part 1 of 2)
Subsystem of blankName (saracardoso/Metabolic_Models), a genome-scale metabolic model of Homo sapiens. It holds 169 reactions and 205 genes.

1. MAR01084, EC 2.3.2.2
   H+ + leukotriene C4 -> 5-L-gamma-glutamyl + LTD4  (extracellular)
   Genes: GGT5 or GGT1 or GGTLC2 or GGT7 or GGT2P or GGTLC1 or GGT6
   Evidence: PMID 6122208 Closed in the default model.

2. MAR01085, EC 3.4.13.19
   H2O + LTD4 -> glycine + leukotriene E4  (extracellular)
   Genes: DPEP1 or DPEP3 or DPEP2
   Evidence: PMID 3563417, 6293969 Closed in the default model.

3. MAR01088, EC 2.3.1.-
   CoA + H+ + N-acetyl-LTE4 <-> acetyl-CoA + leukotriene E4  (cytosol)
   Genes: ZDHHC6 or HHAT or LPCAT2 or NAT14 or SH3GLB1 or ZDHHC8 or PNPLA3 or NAA10 or PORCN or ZDHHC15 or PLA2G15 or ZDHHC2 or YKT6 or NAT9 or NAA40 or LPCAT3 or NAA50 or NAA60 or LPGAT1 or MBOAT7 or PLAAT2 or NAT10 or ZDHHC4 or ESCO1 or MBOAT2 or NAT8 or LIPT1 or LPCAT1 or ZDHHC7 or ZDHHC5 or ZDHHC1 or ZDHHC12 or ZDHHC3 or ZDHHC19 or NAT16 or ZDHHC16 or ESCO2 or MBOAT1 or LCLAT1 or NAA20 or ZDHHC24 or ZDHHC14 or ZDHHC21 or LPCAT4 or ZDHHC13 or ZDHHC22 or MBOAT4 or ZDHHC20 or DGAT2L6 or ZDHHC23 or SATL1 or ZDHHC17 or ZDHHC9 or ZDHHC11 or GLYATL3 or ZDHHC18 or ZDHHC11B or NAA80
   Evidence: PMID 9870464, 9755286, 10833489, 9526099

4. MAR01087
   H+ + leukotriene E4 -> 11-trans-LTE4  (cytosol)

5. MAR01091, EC 2.3.1.-
   CoA + H+ + N-acetyl-LTE4 <-> acetyl-CoA + leukotriene E4  (nucleus)
   Genes: ZDHHC6 or HHAT or LPCAT2 or NAT14 or SH3GLB1 or ZDHHC8 or PNPLA3 or NAA10 or PORCN or ZDHHC15 or PLA2G15 or ZDHHC2 or YKT6 or NAT9 or NAA40 or LPCAT3 or NAA50 or NAA60 or LPGAT1 or MBOAT7 or PLAAT2 or NAT10 or ZDHHC4 or ESCO1 or MBOAT2 or NAT8 or LIPT1 or LPCAT1 or ZDHHC7 or ZDHHC5 or ZDHHC1 or ZDHHC12 or ZDHHC3 or ZDHHC19 or NAT16 or ZDHHC16 or ESCO2 or MBOAT1 or LCLAT1 or NAA20 or ZDHHC24 or ZDHHC14 or ZDHHC21 or LPCAT4 or ZDHHC13 or ZDHHC22 or MBOAT4 or ZDHHC20 or DGAT2L6 or ZDHHC23 or SATL1 or ZDHHC17 or ZDHHC9 or ZDHHC11 or GLYATL3 or ZDHHC18 or ZDHHC11B or NAA80
   Evidence: PMID 9870464, 9755286, 10833489, 9526099

6. MAR01093, EC 1.13.11.31, 1.13.11.34
   5,6-epoxytetraene + H2O + NADP+ <-> H+ + leukotriene A4 + NADPH + O2  (cytosol)
   Genes: ALOX5 or ALOX12
   Evidence: PMID 10224163, 9870464, 11323741

7. MAR01080, EC 3.3.2.6, 3.4.11.6
   H2O + leukotriene A4 -> leukotriene B4  (cytosol)
   Genes: LTA4H or RNPEP
   Evidence: PMID 6490615, 2995393

8. MAR01100, EC 1.1.1.184
   leukotriene B4 + NAD+ -> 12-keto-LTB4 + H+ + NADH  (cytosol)
   Genes: DHRS4 or CBR1 or CBR3
   Evidence: PMID 9862787, 11368003, 9799565

9. MAR01107, EC 1.14.13.30
   12-keto-LTB4 + H+ + NADPH + O2 -> 12-oxo-20-hydroxy-LTB4 + H2O + NADP+  (cytosol)
   Genes: CYP4F11 or CYP4F22 or CYP4F2 or CYP4F8 or CYP4F3
   Evidence: PMID 9799565, 9862787, 11368003

10. MAR01109, EC 1.14.13.30
   12-oxo-20-hydroxy-LTB4 + H+ + NADPH + O2 -> 12-oxo-20-dihydroxy-LTB4 + H2O + NADP+  (cytosol)
   Genes: CYP4F11 or CYP4F22 or CYP4F2 or CYP4F8 or CYP4F3
   Evidence: PMID 9799565, 9862787, 11368003

11. MAR01111, EC 1.14.13.30
   12-oxo-20-dihydroxy-LTB4 + H+ + NADPH + O2 -> 12-oxo-20-trihydroxy-LTB4 + H2O + NADP+  (cytosol)
   Genes: CYP4F11 or CYP4F22 or CYP4F2 or CYP4F8 or CYP4F3
   Evidence: PMID 9799565, 9862787, 11368003

12. MAR01114
   12-oxo-20-carboxy-LTB4 + H+ + H2O <-> 12-oxo-20-trihydroxy-LTB4  (cytosol)
   Evidence: PMID 9799565, 9862787, 11368003

13. MAR01113
   12,20-dioxo-LTB4 + H2O <-> 12-oxo-20-dihydroxy-LTB4  (cytosol)
   Evidence: PMID 9799565, 9862787, 11368003

14. MAR01119, EC 2.5.1.18
   12-keto-LTB4 + GSH <-> 12-oxo-c-LTB3  (cytosol)
   Genes: MGST1 or GSTO2 or GSTP1 or MGST2 or GSTT2 or GSTZ1 or GSTT2B or GSTM1 or GSTM5 or GSTM3 or MGST3 or PTGES or GSTO1 or HPGDS or GSTM4 or GSTA4 or GSTA3 or GSTA5 or GSTK1 or GSTM2 or GSTA1 or GSTA2
   Evidence: PMID 8244977

15. MAR01123, EC 1.1.1.184
   10,11-dihydro-12R-hydroxy-LTC4 + NADP+ <-> 12-oxo-c-LTB3 + H+ + NADPH  (cytosol)
   Genes: DHRS4 or CBR1 or CBR3
   Evidence: PMID 8244977

16. MAR01228, EC 1.3.1.-
   12-keto-LTB4 + H+ + NADH -> 10,11-dihydro-12-oxo-LTB4 + NAD+  (cytosol)
   Genes: PTGR1 or HSD17B12 or TECRL
   Evidence: PMID 9862787, 8244977 Closed in the default model.

17. MAR01231, EC 1.1.1.184
   10,11-dihydro-12-oxo-LTB4 + H+ + NADPH -> 10,11-dihydro-LTB4 + NADP+  (cytosol)
   Genes: DHRS4 or CBR1 or CBR3
   Evidence: PMID 9862787, 8244977 Closed in the default model.

18. MAR01234, EC 1.14.13.30
   10,11-dihydro-LTB4 + H+ + NADPH + O2 -> 20-OH-10,11-dihydro-LTB4 + H2O + NADP+  (cytosol)
   Genes: CYP4F11 or CYP4F22 or CYP4F2 or CYP4F8 or CYP4F3
   Evidence: PMID 9862787, 8244977 Closed in the default model.

19. MAR01236, EC 1.14.13.30
   20-OH-10,11-dihydro-LTB4 + H+ + NADPH + O2 -> 10,11-dihydro-20-dihydroxy-LTB4 + H2O + NADP+  (cytosol)
   Genes: CYP4F11 or CYP4F22 or CYP4F2 or CYP4F8 or CYP4F3
   Evidence: PMID 9862787, 8244977

20. MAR01238, EC 1.14.13.30
   10,11-dihydro-20-dihydroxy-LTB4 + H+ + NADPH + O2 -> 10,11-dihydro-20-trihydroxy-LTB4 + H2O + NADP+  (cytosol)
   Genes: CYP4F11 or CYP4F22 or CYP4F2 or CYP4F8 or CYP4F3
   Evidence: PMID 9862787, 8244977

21. MAR01241
   10,11-dihydro-20-trihydroxy-LTB4 <-> 20-COOH-10,11-dihydro-LTB4 + H+ + H2O  (cytosol)

22. MAR01244, EC 1.1.1.184
   20-COOH-10,11-dihydro-LTB4 + NADP+ -> 20-COOH-LTB4 + H+ + NADPH  (cytosol)
   Genes: DHRS4 or CBR1 or CBR3
   Evidence: PMID 9862787, 8847485 Closed in the default model.

23. MAR01132, EC 1.2.1.3
   20-COOH-LTB4 + 2 H+ + NADH <-> 20-oxo-LTB4 + H2O + NAD+  (cytosol)
   Genes: ALDH3A2 or ALDH2 or ALDH1B1 or ALDH9A1 or ALDH7A1
   Evidence: PMID 9799565, 9862787, 11368003

24. MAR01129, EC 1.1.1.1
   20-OH-LTB4 + NAD+ <-> 20-oxo-LTB4 + H+ + NADH  (cytosol)
   Genes: ADHFE1 or ADH6 or ADH1A or ADH7 or ADH1B or ADH5 or ADH4 or ADH1C
   Evidence: PMID 9862787, 11368003, 9799565

25. MAR01248, EC 6.2.1.3
   20-COOH-LTB4 + ATP + CoA -> 20-CoA-20-oxo-LTB4 + AMP + PPi  (cytosol)
   Genes: ACSL4 or ACSBG1 or ACSL3 or ACSBG2 or SLC27A2 or ACSL1 or ACSL6 or ACSL5 or MEIKIN
   Evidence: PMID 9784915 Closed in the default model.

26. MAR01126, EC 1.14.13.30
   H+ + leukotriene B4 + NADPH + O2 -> 20-OH-LTB4 + H2O + NADP+  (cytosol)
   Genes: CYP4F11 or CYP4F22 or CYP4F2 or CYP4F8 or CYP4F3

27. MAR01137, EC 1.14.13.30
   20-OH-LTB4 + H+ + NADPH + O2 -> 20-dihydroxy-LTB4 + H2O + NADP+  (cytosol)
   Genes: CYP4F11 or CYP4F22 or CYP4F2 or CYP4F8 or CYP4F3
   Evidence: PMID 9799565, 9862787, 11368003

28. MAR01139, EC 1.14.13.30
   20-dihydroxy-LTB4 + H+ + NADPH + O2 -> 20-trihydroxy-LTB4 + H2O + NADP+  (cytosol)
   Genes: CYP4F11 or CYP4F22 or CYP4F2 or CYP4F8 or CYP4F3
   Evidence: PMID 9799565, 9862787, 11368003

29. MAR01081, EC 4.4.1.20
   GSH + leukotriene A4 -> leukotriene C4  (cytosol)
   Genes: LTC4S
   Evidence: PMID 8052639, 7937884

30. MAR04796, EC 2.3.2.2
   H2O + leukotriene C4 -> glutamate + LTD4  (cytosol)
   Genes: GGT5 or GGT1 or GGTLC2 or GGT7 or GGT2P or GGT6 or GGTLC3
   Evidence: PMID 1968061 Closed in the default model.

31. MAR01092
   H2O + leukotriene A4 -> 12-epi-LTB4  (cytosol)

32. MAR01096, EC 1.13.11.31, 1.13.11.34
   H+ + leukotriene A4 + NADPH + O2 -> 5,6-epoxytetraene + H2O + NADP+  (nucleus)
   Genes: ALOX5 or ALOX12
   Evidence: PMID 10224163, 9870464, 11323741

33. MAR01098, EC 1.1.1.-
   13,14-dihydro-15-oxo-lipoxin A4 + NADP+ <-> 15-oxo-lipoxin A4 + H+ + NADPH  (cytosol)
   Genes: HSD17B14 or HSD3B7 or DHRS2 or HTATIP2 or RDH10 or MDH1B or RDH12 or CBR4 or CTBP1 or RDH13 or BDH2 or HSD11B1L or SDR9C7 or SDR16C5 or HSD11B2 or SDR42E2 or SDR42E1 or WWOX or AKR1C1 or ADH5 or AKR1B10 or HSD17B11 or AKR1C4 or HSD17B8 or AKR1B15 or RDH14
   Evidence: PMID 10837478

34. MAR01097, EC 1.1.1.141
   15-oxo-lipoxin A4 + H+ + NADH <-> lipoxin A4 + NAD+  (cytosol)
   Genes: HPGD

35. MAR01099, EC 1.1.1.141
   13,14-dihydro-15-oxo-lipoxin A4 + H+ + NADPH <-> 13,14-dihydro-lipoxin A4 + NADP+  (cytosol)
   Genes: HPGD

36. MAR01101, EC 1.1.1.184
   leukotriene B4 + NAD+ -> 12-keto-LTB4 + H+ + NADH  (mitochondria)
   Genes: DHRS4 or CBR1 or CBR3
   Evidence: PMID 9862787, 11368003, 9799565 Closed in the default model.

37. MAR01120, EC 2.5.1.18
   12-keto-LTB4 + GSH <-> 12-oxo-c-LTB3  (mitochondria)
   Genes: MGST1 or GSTO2 or GSTP1 or MGST2 or GSTT2 or GSTZ1 or GSTT2B or GSTM1 or GSTM5 or GSTM3 or MGST3 or PTGES or GSTO1 or HPGDS or GSTM4 or GSTA4 or GSTA3 or GSTA5 or GSTK1 or GSTM2 or GSTA1 or GSTA2
   Evidence: PMID 8244977

38. MAR01124, EC 1.1.1.184
   10,11-dihydro-12R-hydroxy-LTC4 + NADP+ <-> 12-oxo-c-LTB3 + H+ + NADPH  (mitochondria)
   Genes: DHRS4 or CBR1 or CBR3
   Evidence: PMID 8244977

39. MAR01229, EC 1.3.1.-
   12-keto-LTB4 + H+ + NADH -> 10,11-dihydro-12-oxo-LTB4 + NAD+  (mitochondria)
   Genes: PTGR1 or HSD17B12 or TECRL
   Evidence: PMID 9862787, 8244977 Closed in the default model.

40. MAR01232, EC 1.1.1.184
   10,11-dihydro-12-oxo-LTB4 + H+ + NADPH -> 10,11-dihydro-LTB4 + NADP+  (mitochondria)
   Genes: DHRS4 or CBR1 or CBR3
   Evidence: PMID 9862787, 8244977 Closed in the default model.

41. MAR01102, EC 1.1.1.184
   leukotriene B4 + NADP+ -> 12-keto-LTB4 + H+ + NADPH  (mitochondria)
   Genes: DHRS4 or CBR1 or CBR3
   Evidence: PMID 7929234, 1326548

42. MAR01103, EC 1.1.1.184
   leukotriene B4 + NAD+ -> 12-keto-LTB4 + H+ + NADH  (endoplasmic reticulum)
   Genes: DHRS4 or CBR1 or CBR3
   Evidence: PMID 9862787, 11368003, 9799565

43. MAR01108, EC 1.14.13.30
   12-keto-LTB4 + H+ + NADPH + O2 -> 12-oxo-20-hydroxy-LTB4 + H2O + NADP+  (endoplasmic reticulum)
   Genes: CYP4F11 or CYP4F22 or CYP4F2 or CYP4F8 or CYP4F3
   Evidence: PMID 9799565, 9862787, 11368003

44. MAR01110, EC 1.14.13.30
   12-oxo-20-hydroxy-LTB4 + H+ + NADPH + O2 -> 12-oxo-20-dihydroxy-LTB4 + H2O + NADP+  (endoplasmic reticulum)
   Genes: CYP4F11 or CYP4F22 or CYP4F2 or CYP4F8 or CYP4F3
   Evidence: PMID 9799565, 9862787, 11368003

45. MAR01112, EC 1.14.13.30
   12-oxo-20-dihydroxy-LTB4 + H+ + NADPH + O2 -> 12-oxo-20-trihydroxy-LTB4 + H2O + NADP+  (endoplasmic reticulum)
   Genes: CYP4F11 or CYP4F22 or CYP4F2 or CYP4F8 or CYP4F3
   Evidence: PMID 9799565, 9862787, 11368003

46. MAR01115
   12-oxo-20-carboxy-LTB4 + H+ + H2O <-> 12-oxo-20-trihydroxy-LTB4  (endoplasmic reticulum)
   Evidence: PMID 9799565, 9862787, 11368003

47. MAR01121, EC 2.5.1.18
   12-keto-LTB4 + GSH <-> 12-oxo-c-LTB3  (endoplasmic reticulum)
   Genes: MGST1 or GSTO2 or GSTP1 or MGST2 or GSTT2 or GSTZ1 or GSTT2B or GSTM1 or GSTM5 or GSTM3 or MGST3 or PTGES or GSTO1 or HPGDS or GSTM4 or GSTA4 or GSTA3 or GSTA5 or GSTK1 or GSTM2 or GSTA1 or GSTA2
   Evidence: PMID 8244977

48. MAR01105, EC 1.1.1.184
   leukotriene B4 + NADP+ -> 12-keto-LTB4 + H+ + NADPH  (peroxisome)
   Genes: DHRS4 or CBR1 or CBR3
   Evidence: PMID 7929234, 1326548

49. MAR01122, EC 2.5.1.18
   12-keto-LTB4 + GSH <-> 12-oxo-c-LTB3  (peroxisome)
   Genes: MGST1 or GSTO2 or GSTP1 or MGST2 or GSTT2 or GSTZ1 or GSTT2B or GSTM1 or GSTM5 or GSTM3 or MGST3 or PTGES or GSTO1 or HPGDS or GSTM4 or GSTA4 or GSTA3 or GSTA5 or GSTK1 or GSTM2 or GSTA1 or GSTA2
   Evidence: PMID 8244977

50. MAR01125, EC 1.1.1.184
   10,11-dihydro-12R-hydroxy-LTC4 + NADP+ <-> 12-oxo-c-LTB3 + H+ + NADPH  (peroxisome)
   Genes: DHRS4 or CBR1 or CBR3
   Evidence: PMID 8244977

51. MAR01230, EC 1.3.1.-
   12-keto-LTB4 + H+ + NADH -> 10,11-dihydro-12-oxo-LTB4 + NAD+  (peroxisome)
   Genes: PTGR1 or HSD17B12 or TECRL
   Evidence: PMID 9862787, 8244977

52. MAR01233, EC 1.1.1.184
   10,11-dihydro-12-oxo-LTB4 + H+ + NADPH -> 10,11-dihydro-LTB4 + NADP+  (peroxisome)
   Genes: DHRS4 or CBR1 or CBR3
   Evidence: PMID 9862787, 8244977 Closed in the default model.

53. MAR01282, EC 1.1.1.184
   10,11-dihydro-12-epi-LTB4 + NADP+ <-> 10,11-dihydro-12-oxo-LTB4 + H+ + NADPH  (peroxisome)
   Genes: DHRS4 or CBR1 or CBR3

54. MAR01106, EC 1.1.1.184
   leukotriene B4 + NAD+ -> 12-keto-LTB4 + H+ + NADH  (peroxisome)
   Genes: DHRS4 or CBR1 or CBR3
   Evidence: PMID 9862787, 11368003, 9799565 Closed in the default model.

55. MAR01116, EC 1.1.1.184
   12-oxo-10,11-dihydro-20-COOH-LTB4 + NADP+ <-> 12-oxo-20-carboxy-LTB4 + H+ + NADPH  (cytosol)
   Genes: DHRS4 or CBR1 or CBR3
   Evidence: PMID 8244977, 9862787

56. MAR01117, EC 1.1.1.184
   12-oxo-10,11-dihydro-20-COOH-LTB4 + NADP+ <-> 12-oxo-20-carboxy-LTB4 + H+ + NADPH  (endoplasmic reticulum)
   Genes: DHRS4 or CBR1 or CBR3
   Evidence: PMID 8244977, 9862787

57. MAR01127, EC 1.14.13.30
   H+ + leukotriene B4 + NADPH + O2 -> 20-OH-LTB4 + H2O + NADP+  (mitochondria)
   Genes: CYP4F11 or CYP4F22 or CYP4F2 or CYP4F8 or CYP4F3 Closed in the default model.

58. MAR01130, EC 1.1.1.1
   20-OH-LTB4 + NAD+ -> 20-oxo-LTB4 + H+ + NADH  (mitochondria)
   Genes: ADHFE1 or ADH6 or ADH1A or ADH7 or ADH1B or ADH5 or ADH4 or ADH1C
   Evidence: PMID 9862787, 11368003, 9799565 Closed in the default model.

59. MAR01128, EC 1.14.13.30
   H+ + leukotriene B4 + NADPH + O2 -> 20-OH-LTB4 + H2O + NADP+  (endoplasmic reticulum)
   Genes: CYP4F11 or CYP4F22 or CYP4F2 or CYP4F8 or CYP4F3 Closed in the default model.

60. MAR01131, EC 1.1.1.1
   20-OH-LTB4 + NAD+ -> 20-oxo-LTB4 + H+ + NADH  (endoplasmic reticulum)
   Genes: ADHFE1 or ADH6 or ADH1A or ADH7 or ADH1B or ADH5 or ADH4 or ADH1C
   Evidence: PMID 9862787, 11368003, 9799565 Closed in the default model.

61. MAR01138, EC 1.14.13.30
   20-OH-LTB4 + H+ + NADPH + O2 -> 20-dihydroxy-LTB4 + H2O + NADP+  (endoplasmic reticulum)
   Genes: CYP4F11 or CYP4F22 or CYP4F2 or CYP4F8 or CYP4F3
   Evidence: PMID 9799565, 9862787, 11368003 Closed in the default model.

62. MAR01136
   20-dihydroxy-LTB4 -> 20-oxo-LTB4 + H2O  (endoplasmic reticulum)
   Evidence: PMID 9799565, 9862787, 11368003 Closed in the default model.

63. MAR01140, EC 1.14.13.30
   20-dihydroxy-LTB4 + H+ + NADPH + O2 -> 20-trihydroxy-LTB4 + H2O + NADP+  (endoplasmic reticulum)
   Genes: CYP4F11 or CYP4F22 or CYP4F2 or CYP4F8 or CYP4F3
   Evidence: PMID 9799565, 9862787, 11368003 Closed in the default model.

64. MAR01134, EC 1.2.1.3
   20-COOH-LTB4 + 2 H+ + NADH -> 20-oxo-LTB4 + H2O + NAD+  (endoplasmic reticulum)
   Genes: ALDH3A2 or ALDH2 or ALDH1B1 or ALDH9A1 or ALDH7A1
   Evidence: PMID 9799565, 9862787, 11368003 Closed in the default model.

65. MAR01142
   20-COOH-LTB4 + H+ + H2O -> 20-trihydroxy-LTB4  (endoplasmic reticulum)
   Evidence: PMID 9799565, 9862787, 11368003 Closed in the default model.

66. MAR01146, EC 1.1.1.184
   5-oxo-6-trans-LTB4 + H+ + NADPH <-> 6-trans-LTB4 + NADP+  (cytosol)
   Genes: DHRS4 or CBR1 or CBR3
   Evidence: PMID 9694844

67. MAR01147, EC 1.1.1.184
   5-oxo-6-trans-LTB4 + H+ + NADPH <-> 6-trans-LTB4 + NADP+  (mitochondria)
   Genes: DHRS4 or CBR1 or CBR3
   Evidence: PMID 9694844

68. MAR01148, EC 1.1.1.184
   5-oxo-6-trans-LTB4 + H+ + NADPH <-> 6-trans-LTB4 + NADP+  (peroxisome)
   Genes: DHRS4 or CBR1 or CBR3
   Evidence: PMID 9694844

69. MAR01149
   5-oxo-6-trans-LTB4 + H+ + NADPH <-> 6,7-dihydro-5-oxo-LTB4 + NADP+  (cytosol)
   Genes: CYP3A43 or CYP2D6 or CYP3A5 or CYP2C18 or CYP2E1 or CYP2J2 or CYP19A1 or CYP1B1 or CYP2C9 or CYP2C8 or CYP1A1 or CYP1A2 or CYP4B1 or CYP2U1 or CYP3A4 or CYP3A7 or CYP2S1 or CYP4F11 or CYP4Z1 or CYP4F12 or CYP4X1 or CYP4F8 or CYP2B6 or CYP2F1 or CYP2A13 or CYP2A7 or CYP2A6 or CYP3A7-CYP3A51P

70. MAR01153, EC 1.14.14.1
   6,7-dihydro-5-oxo-LTB4 + H+ + NADPH <-> 6,7-dihydro-LTB4 + NADP+  (cytosol)
   Genes: CYP3A43 or CYP2D6 or CYP3A5 or CYP2C18 or CYP2E1 or CYP2J2 or CYP19A1 or CYP1B1 or CYP2C9 or CYP2C8 or CYP1A1 or CYP1A2 or CYP4B1 or CYP2U1 or CYP3A4 or CYP3A7 or CYP2C19 or CYP2S1 or CYP4F11 or CYP4Z1 or CYP4F12 or CYP4X1 or CYP4F8 or CYP2B6 or CYP2F1 or CYP2A13 or CYP2A7 or CYP2A6 or CYP3A7-CYP3A51P
   Evidence: PMID 9694844

71. MAR01157, EC 6.2.1.3
   5-oxo-12(R)-hydroxy-eicosa-(8E,10E,14Z)-trienoyl-CoA + AMP + PPi <-> 6,7-dihydro-5-oxo-LTB4 + ATP + CoA  (cytosol)
   Genes: ACSL4 or ACSBG1 or ACSL3 or ACSBG2 or SLC27A2 or ACSL1 or ACSL6 or ACSL5 or MEIKIN
   Evidence: PMID 9784915

72. MAR01150
   5-oxo-6-trans-LTB4 + H+ + NADPH <-> 6,7-dihydro-5-oxo-LTB4 + NADP+  (mitochondria)
   Genes: CYP3A43 or CYP2D6 or CYP3A5 or CYP2C18 or CYP2E1 or CYP2J2 or CYP19A1 or CYP1B1 or CYP2C9 or CYP2C8 or CYP1A1 or CYP1A2 or CYP4B1 or CYP2U1 or CYP3A4 or CYP3A7 or CYP2S1 or CYP4F11 or CYP4Z1 or CYP4F12 or CYP4X1 or CYP4F8 or CYP2B6 or CYP2F1 or CYP2A13 or CYP2A7 or CYP2A6 or CYP3A7-CYP3A51P

73. MAR01154, EC 1.14.14.1
   6,7-dihydro-5-oxo-LTB4 + H+ + NADPH <-> 6,7-dihydro-LTB4 + NADP+  (mitochondria)
   Genes: CYP3A43 or CYP2D6 or CYP3A5 or CYP2C18 or CYP2E1 or CYP2J2 or CYP19A1 or CYP1B1 or CYP2C9 or CYP2C8 or CYP1A1 or CYP1A2 or CYP4B1 or CYP2U1 or CYP3A4 or CYP3A7 or CYP2C19 or CYP2S1 or CYP4F11 or CYP4Z1 or CYP4F12 or CYP4X1 or CYP4F8 or CYP2B6 or CYP2F1 or CYP2A13 or CYP2A7 or CYP2A6 or CYP3A7-CYP3A51P
   Evidence: PMID 9694844

74. MAR01158, EC 6.2.1.3
   5-oxo-12(R)-hydroxy-eicosa-(8E,10E,14Z)-trienoyl-CoA + AMP + PPi <-> 6,7-dihydro-5-oxo-LTB4 + ATP + CoA  (mitochondria)
   Genes: ACSL4 or ACSBG1 or ACSL3 or ACSBG2 or SLC27A2 or ACSL1 or ACSL6 or ACSL5 or MEIKIN
   Evidence: PMID 9784915

75. MAR01151
   5-oxo-6-trans-LTB4 + H+ + NADPH <-> 6,7-dihydro-5-oxo-LTB4 + NADP+  (endoplasmic reticulum)
   Genes: CYP3A43 or CYP2D6 or CYP3A5 or CYP2C18 or CYP2E1 or CYP2J2 or CYP19A1 or CYP1B1 or CYP2C9 or CYP2C8 or CYP1A1 or CYP1A2 or CYP4B1 or CYP2U1 or CYP3A4 or CYP3A7 or CYP2S1 or CYP4F11 or CYP4Z1 or CYP4F12 or CYP4X1 or CYP4F8 or CYP2B6 or CYP2F1 or CYP2A13 or CYP2A7 or CYP2A6 or CYP3A7-CYP3A51P

76. MAR01155, EC 1.14.14.1
   6,7-dihydro-5-oxo-LTB4 + H+ + NADPH <-> 6,7-dihydro-LTB4 + NADP+  (endoplasmic reticulum)
   Genes: CYP3A43 or CYP2D6 or CYP3A5 or CYP2C18 or CYP2E1 or CYP2J2 or CYP19A1 or CYP1B1 or CYP2C9 or CYP2C8 or CYP1A1 or CYP1A2 or CYP4B1 or CYP2U1 or CYP3A4 or CYP3A7 or CYP2C19 or CYP2S1 or CYP4F11 or CYP4Z1 or CYP4F12 or CYP4X1 or CYP4F8 or CYP2B6 or CYP2F1 or CYP2A13 or CYP2A7 or CYP2A6 or CYP3A7-CYP3A51P
   Evidence: PMID 9694844

77. MAR01159, EC 6.2.1.3
   5-oxo-12(R)-hydroxy-eicosa-(8E,10E,14Z)-trienoyl-CoA + AMP + PPi <-> 6,7-dihydro-5-oxo-LTB4 + ATP + CoA  (endoplasmic reticulum)
   Genes: ACSL4 or ACSBG1 or ACSL3 or ACSBG2 or SLC27A2 or ACSL1 or ACSL6 or ACSL5 or MEIKIN
   Evidence: PMID 9784915

78. MAR01152
   5-oxo-6-trans-LTB4 + H+ + NADPH <-> 6,7-dihydro-5-oxo-LTB4 + NADP+  (peroxisome)
   Genes: CYP3A43 or CYP2D6 or CYP3A5 or CYP2C18 or CYP2E1 or CYP2J2 or CYP19A1 or CYP1B1 or CYP2C9 or CYP2C8 or CYP1A1 or CYP1A2 or CYP4B1 or CYP2U1 or CYP3A4 or CYP3A7 or CYP2S1 or CYP4F11 or CYP4Z1 or CYP4F12 or CYP4X1 or CYP4F8 or CYP2B6 or CYP2F1 or CYP2A13 or CYP2A7 or CYP2A6 or CYP3A7-CYP3A51P

79. MAR01156, EC 1.14.14.1
   6,7-dihydro-5-oxo-LTB4 + H+ + NADPH <-> 6,7-dihydro-LTB4 + NADP+  (peroxisome)
   Genes: CYP3A43 or CYP2D6 or CYP3A5 or CYP2C18 or CYP2E1 or CYP2J2 or CYP19A1 or CYP1B1 or CYP2C9 or CYP2C8 or CYP1A1 or CYP1A2 or CYP4B1 or CYP2U1 or CYP3A4 or CYP3A7 or CYP2C19 or CYP2S1 or CYP4F11 or CYP4Z1 or CYP4F12 or CYP4X1 or CYP4F8 or CYP2B6 or CYP2F1 or CYP2A13 or CYP2A7 or CYP2A6 or CYP3A7-CYP3A51P
   Evidence: PMID 9694844

80. MAR01160, EC 6.2.1.3
   5-oxo-12(R)-hydroxy-eicosa-(8E,10E,14Z)-trienoyl-CoA + AMP + PPi <-> 6,7-dihydro-5-oxo-LTB4 + ATP + CoA  (peroxisome)
   Genes: ACSL4 or ACSBG1 or ACSL3 or ACSBG2 or SLC27A2 or ACSL1 or ACSL6 or ACSL5 or MEIKIN
   Evidence: PMID 9784915

81. MAR01161, EC 1.3.3.6
   5-oxo-12(R)-hydroxy-eicosa-(8E,10E,14Z)-trienoyl-CoA + O2 -> 5-oxo-12(R)-hydroxy-eicosa-(2E,8E,10E,14Z)-tetraenoyl-CoA + H2O2  (mitochondria)
   Genes: ACOX3 or ACOX1
   Evidence: PMID 7649996

82. MAR01163, EC 4.2.1.17
   5-oxo-12(R)-hydroxy-eicosa-(2E,8E,10E,14Z)-tetraenoyl-CoA + H2O -> 3(S),12(R)-dihydroxy-5-oxo-eicosa-(8E,10E,14Z)-trienoyl-CoA  (mitochondria)
   Genes: HADHA and EHHADH and ECHS1
   Evidence: PMID 7649996